A KEGG organism pathway
Organism: Lacticaseibacillus rhamnosus LOCK900 (Prokaryotes > Bacteria > Bacilli > Lacticaseibacillus)
Derived from the reference map by orthology, which does not show that the pathway is active here.

Reactions:
Catechol => 2-Hydroxymuconate semialdehyde. Catechol + Oxygen <=> 2-Hydroxymuconate semialdehyde (R00816, EC 1.13.11.2). Catalysed by catechol 2,3-dioxygenase: LOCK900_1130.
2-Hydroxymuconate <=> gamma-Oxalocrotonate (R03966, EC 5.3.2.6). Catalysed by 4-oxalocrotonate tautomerase: LOCK900_1480.
Acetaldehyde => Acetyl-CoA. Acetaldehyde + CoA + NAD+ <=> Acetyl-CoA + NADH + H+ (R00228, EC 1.2.1.10). Catalysed by acetaldehyde dehydrogenase / alcohol dehydrogenase: LOCK900_0701.
4-Methylcatechol => 2-Hydroxy-5-methyl-cis,cis-muconic semialdehyde. 4-Methylcatechol + Oxygen <=> 2-Hydroxy-5-methyl-cis,cis-muconic semialdehyde (R05295, EC 1.13.11.2). Catalysed by catechol 2,3-dioxygenase: LOCK900_1130.
2-Hydroxy-5-methyl-cis,cis-muconate <=> 2-Oxo-5-methyl-cis-muconate (R05389, EC 5.3.2.6). Catalysed by 4-oxalocrotonate tautomerase: LOCK900_1480.
4-Methylbenzyl alcohol => p-Tolualdehyde. 4-Methylbenzyl alcohol + NAD+ <=> p-Tolualdehyde + NADH + H+ (R05282, EC 1.1.1.90). Catalysed by aryl-alcohol dehydrogenase: LOCK900_2674.
2-Methylbenzyl alcohol => 2-Methylbenzaldehyde. 2-Methylbenzyl alcohol + NAD+ <=> 2-Methylbenzaldehyde + NADH + H+ (R05348, EC 1.1.1.90). Catalysed by aryl-alcohol dehydrogenase: LOCK900_2674.
3-Methylbenzyl alcohol => 3-Methylbenzaldehyde. 3-Methylbenzyl alcohol + NAD+ <=> 3-Methylbenzaldehyde + NADH + H+ (R05347, EC 1.1.1.90). Catalysed by aryl-alcohol dehydrogenase: LOCK900_2674.
Benzyl alcohol => Benzaldehyde. Benzyl alcohol + NAD+ <=> Benzaldehyde + NADH + H+ (R01763, EC 1.1.1.90). Catalysed by aryl-alcohol dehydrogenase: LOCK900_2674.
2-Carboxy-2,5-dihydro-5-oxofuran-2-acetate => 2-Oxo-2,3-dihydrofuran-5-acetate. 2-Carboxy-2,5-dihydro-5-oxofuran-2-acetate <=> 2-Oxo-2,3-dihydrofuran-5-acetate + CO2 (R03470, EC 4.1.1.44). Catalysed by 4-carboxymuconolactone decarboxylase: LOCK900_1197, LOCK900_1316.
2,3-Dihydroxytoluene => 2-Hydroxy-6-keto-2,4-heptadienoate. 2,3-Dihydroxytoluene + Oxygen <=> 2-Hydroxy-6-keto-2,4-heptadienoate (R04089, EC 1.13.11.2). Catalysed by catechol 2,3-dioxygenase: LOCK900_1130.
3-Vinylcatechol => 2-Hydroxy-6-oxoocta-2,4,7-trienoate. 3-Vinylcatechol + Oxygen <=> 2-Hydroxy-6-oxoocta-2,4,7-trienoate (R05404, EC 1.13.11.2). Catalysed by catechol 2,3-dioxygenase: LOCK900_1130.
1-Hydroxymethylnaphthalene => 1-Naphthaldehyde. 1-Hydroxymethylnaphthalene + NAD+ <=> 1-Naphthaldehyde + NADH + H+ (R06917, EC 1.1.1.1). Catalysed by acetaldehyde dehydrogenase / alcohol dehydrogenase: LOCK900_0701.
(2-Naphthyl)methanol => 2-Naphthaldehyde. (2-Naphthyl)methanol + NAD+ <=> 2-Naphthaldehyde + NADH + H+ (R06927, EC 1.1.1.1). Catalysed by acetaldehyde dehydrogenase / alcohol dehydrogenase: LOCK900_0701.

This pathway is Degradation of aromatic compounds - Lacticaseibacillus rhamnosus LOCK900.
KEGG pathway lro01220
Class: Pathway map
